Lysine degradation in an organism or community that the file does not name
Subsystem of bin16.fa_assembly.RAST.mdl (vicru93/Community-scale-metabolic-modelling-in-AD), a genome-scale metabolic model of an organism or community that the file does not name. It holds 5 reactions and 7 genes.
The model file names no subsystems; reactions are grouped by the subsystem or pathway that their identifiers have in BiGG, VMH, KEGG or MetaCyc, so a group may be only a fragment of its pathway.

1. L-lysine carboxy-lyase (cadaverine-forming), EC 4.1.1.18
   L-Lysine + H+ → CO2 + Cadaverine  (cytosol)
   Genes: bin16.fa_assembly.RAST.CDS.571
   Rhea 22353, 22355; KEGG R00462; MetaNetX MNXR101256

2. L-Lysine 2,3-aminomutase, EC 5.4.3.2
   L-Lysine ⇌ L-beta-Lysine  (cytosol)
   Genes: bin16.fa_assembly.RAST.CDS.1279 and bin16.fa_assembly.RAST.CDS.1279_mRNA
   Rhea 19180, 19178; KEGG R00461; MetaNetX MNXR101254

3. (3S)-3,6-Diaminohexanoate 5,6-aminomutase, EC 5.4.3.3
   L-beta-Lysine ⇌ (3S,5S)-3,5-Diaminocaproate  (cytosol)
   Genes: bin16.fa_assembly.RAST.CDS.315 and bin16.fa_assembly.RAST.CDS.1341
   Rhea 21739; KEGG R03275; MetaNetX MNXR108068

4. Butanoyl-CoA:acetoacetate CoA-transferase, EC 2.8.3.9
   Butyrate + Acetoacetyl-CoA → Butyryl-CoA + Acetoacetate  (cytosol)
   Genes: bin16.fa_assembly.RAST.CDS.1340 and bin16.fa_assembly.RAST.CDS.1340_mRNA
   Rhea 12963, 12964; KEGG R01365; MetaNetX MNXR106951

5. 6-Amino-2-oxohexanoate cyclation
   2-Oxo-6-aminocaproate → H2O + H+ + delta1-Piperideine-2-carboxylate  (cytosol)
   Rhea 31070; KEGG R04175; MetaNetX MNXR95853